Carbon fixation in photosynthetic organisms - Mesorhizobium sp. INR15
KEGG pathway meir00710
Organism: Mesorhizobium sp. INR15 (Prokaryotes > Bacteria > Alphaproteobacteria > Hyphomicrobiales)
Derived from the reference map by orthology, which does not show that the pathway is active here.
Only part of this genome's gene assignments is listed here.
Class: Metabolism > Energy metabolism

[Reactions]
* 3-Phospho-D-glycerate => 3-Phospho-D-glyceroyl phosphate. ATP + 3-Phospho-D-glycerate <=> ADP + 3-Phospho-D-glyceroyl phosphate (R01512, EC 2.7.2.3). Catalysed by phosphoglycerate kinase: pgk (GA829_07805).
* 3-Phospho-D-glyceroyl phosphate => D-Glyceraldehyde 3-phosphate. D-Glyceraldehyde 3-phosphate + Orthophosphate + NAD+ <=> 3-Phospho-D-glyceroyl phosphate + NADH + H+ (R01061, EC 1.2.1.12). Catalysed by glyceraldehyde 3-phosphate dehydrogenase (phosphorylating): gap (GA829_07815).
* D-Ribose 5-phosphate <=> D-Ribulose 5-phosphate (R01056, EC 5.3.1.6). Catalysed by ribose 5-phosphate isomerase A: rpiA (GA829_22135).
